# Lysine degradation - Salmonella enterica subsp. enterica serovar Newport SL254
KEGG pathway see00310
Organism: Salmonella enterica subsp. enterica serovar Newport SL254 (Prokaryotes > Bacteria > Enterobacteria > Salmonella)
Derived from the reference map by orthology, which does not show that the pathway is active here.
Class: Metabolism > Amino acid metabolism

Lysine degradation, bacteria, L-lysine => succinate (module M00956, complete in this genome):
Step 1: L-Lysine => Cadaverine. L-Lysine <=> Cadaverine + CO2 (R00462, EC 4.1.1.18). Catalysed by lysine decarboxylase: SNSL254_A0256, SNSL254_A2760.
Step 2: Cadaverine => 5-Aminopentanal. Cadaverine + 2-Oxoglutarate <=> 5-Aminopentanal + L-Glutamate (R12214, EC 2.6.1.82). Catalysed by putrescine aminotransferase: ygjG (SNSL254_A3479).
Step 3: 5-Aminopentanal => 5-Aminopentanoate. 5-Aminopentanal + NAD+ + H2O <=> 5-Aminopentanoate + NADH + H+ (R12215, EC 1.2.1.19). Catalysed by aminobutyraldehyde dehydrogenase: ydcW (SNSL254_A1712).
Step 4: 5-Aminopentanoate <=> 5-Oxopentanoate. 5-Aminopentanoate + 2-Oxoglutarate <=> 5-Oxopentanoate + L-Glutamate (R02274, EC 2.6.1.48). Catalysed by 4-aminobutyrate aminotransferase / (S)-3-amino-2-methylpropionate transaminase / 5-aminovalerate transaminase: gabT (SNSL254_A2989).
Step 5: 5-Oxopentanoate <=> Glutarate. 5-Oxopentanoate + NAD+ + H2O <=> Glutarate + NADH + H+ (R02401, EC 1.2.1.20). Catalysed by succinate-semialdehyde dehydrogenase / glutarate-semialdehyde dehydrogenase: SNSL254_A2988, SNSL254_A4876.
Step 6: Glutarate + 2-Oxoglutarate => (S)-2-Hydroxyglutarate + Succinate. Glutarate + 2-Oxoglutarate + Oxygen <=> (S)-2-Hydroxyglutarate + Succinate + CO2 (R12216, EC 1.14.11.64). Catalysed by glutarate dioxygenase: SNSL254_A2986.
Step 7: (S)-2-Hydroxyglutarate => 2-Oxoglutarate. (S)-2-Hydroxyglutarate + Quinone <=> 2-Oxoglutarate + Hydroquinone (R12217, EC 1.1.5.13). Catalysed by (S)-2-hydroxyglutarate dehydrogenase: SNSL254_A2987.

Lysine degradation, bacteria, L-lysine => glutarate => succinate/acetyl-CoA (module M00957, partly present):
Step 1: L-Lysine => 5-Aminopentanamide. Reaction R00449. No gene is listed for this step.
Step 2: 5-Aminopentanamide => 5-Aminopentanoate. Reaction R02273. No gene is listed for this step.
Step 3: 5-Aminopentanoate <=> 5-Oxopentanoate. Reaction R02274 (gabT), as in step 4 of module M00956.
Step 4: 5-Oxopentanoate <=> Glutarate. Reaction R02401 (SNSL254_A2988, SNSL254_A4876), as in step 5 of module M00956.
Step 5: Glutarate + 2-Oxoglutarate => (S)-2-Hydroxyglutarate + Succinate. Reaction R12216 (SNSL254_A2986), as in step 6 of module M00956.
Step 6: (S)-2-Hydroxyglutarate => 2-Oxoglutarate. Reaction R12217 (SNSL254_A2987), as in step 7 of module M00956.
Step 7: From the product of step 4: Glutarate => Glutaryl-CoA. Reaction R13035. No gene is listed for this step.
Step 8: Glutaryl-CoA => Crotonoyl-CoA. Reaction R02488. No gene is listed for this step.
Step 9: Crotonoyl-CoA => (S)-3-Hydroxybutanoyl-CoA. (S)-3-Hydroxybutanoyl-CoA <=> Crotonoyl-CoA + H2O (R03026, EC 4.2.1.17). Catalysed by 3-hydroxyacyl-CoA dehydrogenase / enoyl-CoA hydratase / 3-hydroxybutyryl-CoA epimerase: fadJ (SNSL254_A2577); 3-hydroxyacyl-CoA dehydrogenase / enoyl-CoA hydratase / 3-hydroxybutyryl-CoA epimerase / enoyl-CoA isomerase: fadB (SNSL254_A4262).
Step 10: (S)-3-Hydroxybutanoyl-CoA <=> Acetoacetyl-CoA. (S)-3-Hydroxybutanoyl-CoA + NAD+ <=> Acetoacetyl-CoA + NADH + H+ (R01975, EC 1.1.1.35). Catalysed by 3-hydroxyacyl-CoA dehydrogenase / enoyl-CoA hydratase / 3-hydroxybutyryl-CoA epimerase: fadJ; 3-hydroxyacyl-CoA dehydrogenase / enoyl-CoA hydratase / 3-hydroxybutyryl-CoA epimerase / enoyl-CoA isomerase: fadB.
Step 11: Acetoacetyl-CoA => Acetyl-CoA. 2 Acetyl-CoA <=> CoA + Acetoacetyl-CoA (R00238, EC 2.3.1.9). Catalysed by acetyl-CoA C-acetyltransferase: SNSL254_A3251.

Further reactions:
  L-Lysine <=> D-Lysine (R00460, EC 5.1.1.10). Catalysed by amino-acid racemase: SNSL254_A3246.
  2-Oxoadipate => (R)-2-Hydroxyglutarate. 2-Oxoadipate + Oxygen <=> (R)-2-Hydroxyglutarate + CO2 (R13011, EC 1.13.11.93). Catalysed by 2-oxoadipate dioxygenase/decarboxylase: SNSL254_A1738.
  (R)-2-Hydroxyglutarate <=> 2-Oxoglutarate (R13036, EC 1.1.-.-). Catalysed by (R)-2-hydroxyglutarate dehydrogenase: SNSL254_A1477.
  [Dihydrolipoyllysine-residue succinyltransferase] S-glutaryldihydrolipoyllysine => Glutaryl-CoA. Glutaryl-CoA + Enzyme N6-(dihydrolipoyl)lysine <=> CoA + [Dihydrolipoyllysine-residue succinyltransferase] S-glutaryldihydrolipoyllysine (R02571, EC 2.3.1.61). Catalysed by 2-oxoglutarate dehydrogenase E2 component (dihydrolipoamide succinyltransferase): sucB (SNSL254_A0796).
  Enzyme N6-(dihydrolipoyl)lysine => Enzyme N6-(lipoyl)lysine. Enzyme N6-(dihydrolipoyl)lysine + NAD+ <=> Enzyme N6-(lipoyl)lysine + NADH + H+ (R07618, EC 1.8.1.4). Catalysed by dihydrolipoyl dehydrogenase: lpdA (SNSL254_A0167).
  D-Lysine => Cadaverine. D-Lysine <=> Cadaverine + CO2 (R12305, EC 4.1.1.116). Catalysed by D-ornithine/D-lysine decarboxylase: SNSL254_A2548.

Modules complete in this genome:
  Lysine degradation, bacteria, L-lysine => succinate (M00956)
